Inositol phosphate metabolism in Chlamydia trachomatis E/SotonE8
Subsystem of Path2Models BMID000000142472, a genome-scale metabolic model of Chlamydia trachomatis E/SotonE8. It holds 1 reaction and 2 genes.
The model assigns no subsystems; reactions are grouped by the KEGG pathway of their KEGG reaction, so a group may be only a fragment of its pathway. Arrows are two-way because the pipeline did not curate directions.

- glycerone phosphate <-> D-glyceraldehyde 3-phosphate in the intracellular. D-glyceraldehyde-3-phosphate aldose-ketose-isomerase (EC 5.3.1.1), encoded by SOTONE8_00348 or MetaCyc_GJU4_346_MONOMER. KEGG R01015.